Saccharomyces cerevisiae S288c (NBISweden/workshop_omics_integration): Folate Metabolism
Organism: Saccharomyces cerevisiae S288C
28 reactions and 21 genes.

reaction | equation | compartment | EC | gene rule | PMID
ADCS: 4-amino-4-deoxychorismate synthase | Chorismate + L-Glutamine → 4-amino-4-deoxychorismate + L-Glutamate | cytosol | 2.6.1.85 | ABZ1 | -
ADCL: 4-aminobenzoate synthase | 4-amino-4-deoxychorismate → 4-Aminobenzoate + H+ + Pyruvate | cytosol | 4.1.3.38 | ABZ2 | -
DHFS: Dihydrofolate synthase | ATP + Dihydropteroate + L-Glutamate → ADP + 7,8-Dihydrofolate + H+ + Phosphate | cytosol | 6.3.2.12, 6.3.2.17 | - | -
DHFR: Dihydrofolate reductase | 7,8-Dihydrofolate + H+ + NADPH → NADP+ + 5,6,7,8-Tetrahydrofolate | cytosol | 1.5.1.3 | DFR1 | -
FTHFLi: Formate-tetrahydrofolate ligase | ATP + Formate + 5,6,7,8-Tetrahydrofolate → 10-Formyltetrahydrofolate + ADP + Phosphate | cytosol | 6.3.4.3 | ADE3 | -
MTHFC: Methenyltetrahydrofolate cyclohydrolase | H2O + 5,10-Methenyltetrahydrofolate ⇌ 10-Formyltetrahydrofolate + H+ | cytosol | 1.5.1.15, 3.5.4.9 | ADE3 | -
THFGLUS: TetrahydrofolateL glutamate gamma ligase  ADP forming | ATP + L-Glutamate + 5,6,7,8-Tetrahydrofolate ⇌ ADP + H+ + Phosphate + Tetrahydrofolyl Glu 2 | cytosol | 6.3.2.17 | MET7 or RMA1 or FOL3 | -
ASPOcm: Aspartate oxidase | L-Aspartate [cytosol] + FAD [mitochondria] → FADH2 [mitochondria] + H+ [cytosol] + Iminoaspartate [cytosol] | several | 1.4.3.16 | - | -
QULNS: Quinolinate synthase | Dihydroxyacetone phosphate + Iminoaspartate → 2 H2O + Phosphate + Quinolinate | cytosol | 2.5.1.72 | - | -
DHFRim: Dihydrofolate reductase  mitochondrial | 7,8-Dihydrofolate + H+ + NADPH → NADP+ + 5,6,7,8-Tetrahydrofolate | mitochondria | 1.5.1.3 | DFR1 | -
FTHFLmi: Formate tetrahydrofolate ligase  mitochondrial irreversible | ATP + Formate + 5,6,7,8-Tetrahydrofolate → 10-Formyltetrahydrofolate + ADP + Phosphate | mitochondria | 6.3.4.3 | MIS1 | -
MTHFCm: Methenyltetrahydrifikate cyclohydrolase  mitochondrial | H2O + 5,10-Methenyltetrahydrofolate ⇌ 10-Formyltetrahydrofolate + H+ | mitochondria | 1.5.1.15, 3.5.4.9 | MIS1 | -
DHNPAm: Dihydroneopterin aldolase | Dihydroneopterin → 2 Amino 4 hydroxy 6 hydroxymethyl 7 8 dihydropteridine + Glycolaldehyde + H+ | mitochondria | - | FOL1 | -
DHPSm: Dihydropteroate synthase  mitochondrial | 2 Amino 4 hydroxy 6 hydroxymethyl 7 8 dihydropteridine + 4-Aminobenzoate → Dihydropteroate + H2O | mitochondria | - | FOL1 | -
HPPKm: 2 amino 4 hydroxy 6 hydroxymethyldihydropteridine diphosphokinase  mitochondrial | 2 Amino 4 hydroxy 6 hydroxymethyl 7 8 dihydropteridine + ATP → 2 Amino 4 hydroxy 6 hydroxymethyl 7 8 dihydropteridine diphosphate + AMP + H+ | mitochondria | - | FOL1 | -
FOLD3m: Dihydropteroate synthase  mitochondrial | 2 Amino 4 hydroxy 6 hydroxymethyl 7 8 dihydropteridine diphosphate + 4-Aminobenzoate → Dihydropteroate + Diphosphate | mitochondria | 2.5.1.15 | FOL1 | -
FTHFCL: 5 formethyltetrahydrofolate cyclo ligase | 5-Formyltetrahydrofolate + ATP → ADP + 5,10-Methenyltetrahydrofolate + Phosphate | cytosol | 6.3.3.2 | FAU1 | -
MTHFD: Methylenetetrahydrofolate dehydrogenase (NADP) | 5,10-Methylenetetrahydrofolate + NADP+ ⇌ 5,10-Methenyltetrahydrofolate + NADPH | cytosol | 1.5.1.5 | ADE3 | -
FTHFI: 5 Formyltetrahydrofolate10 Formyltetrahydrofolate isomerase | 5-Formyltetrahydrofolate + ATP + H2O → 10-Formyltetrahydrofolate + ADP + H+ + Phosphate | cytosol | - | - | -
GTPCI: GTP cyclohydrolase I | GTP + H2O → 2-Amino-4-hydroxy-6-(erythro-1,2,3-trihydroxypropyl)dihydropteridine triphosphate + Formate + H+ | cytosol | 3.5.4.16 | FOL2 | -
AKP1: Alkaline phosphatase  Dihydroneopterin | 2-Amino-4-hydroxy-6-(erythro-1,2,3-trihydroxypropyl)dihydropteridine triphosphate + 3 H2O → Dihydroneopterin + 2 H+ + 3 Phosphate | cytosol | 3.1.3.1 | PHO8 | -
DNTPPA: Dihydroneopterin triphosphate pyrophosphatase | 2-Amino-4-hydroxy-6-(erythro-1,2,3-trihydroxypropyl)dihydropteridine triphosphate + H2O → Dihydroneopterin monophosphate + H+ + Diphosphate | cytosol | 3.6.1.67 | - | -
DNMPPA: Dihydroneopterin monophosphate dephosphorylase | Dihydroneopterin monophosphate + H2O → Dihydroneopterin + Phosphate | cytosol | 3.6.1, 3.6.1.- | GET3 | -
MTHFD2i: Methylenetetrahydrofolate dehydrogenase  NAD | 5,10-Methylenetetrahydrofolate + NAD+ → 5,10-Methenyltetrahydrofolate + NADH | cytosol | 1.5.1.15 | MTD1 | -
MTHFDm: Methylenetetrahydrofolate dehydrogenase  NADP   mitochondrial | 5,10-Methylenetetrahydrofolate + NADP+ ⇌ 5,10-Methenyltetrahydrofolate + NADPH | mitochondria | 1.5.1.5 | MIS1 | -
THFATm: Tetrahydrofolate aminomethyltransferase  mitochondrial | H2O + 5,10-Methenyltetrahydrofolate → 5-Formyltetrahydrofolate + H+ | mitochondria | 2.1.2.10 | GCV3 and GCV1 and GCV2 and PDA1 and PDB1 | -
FTHFCLm: 5 formethyltetrahydrofolate cyclo ligase  mitochondrial | 5-Formyltetrahydrofolate + ATP → ADP + 5,10-Methenyltetrahydrofolate + Phosphate | mitochondria | 6.3.3.2 | - | -
MTHFR3: 5 10 methylenetetrahydrofolatereductase  NADPH | 2 H+ + 5,10-Methylenetetrahydrofolate + NADPH → 5-Methyltetrahydrofolate + NADP+ | cytosol | 1.5.1.20 | MET12 or MET13 | -

Genes: ABZ2, ABZ1, PHO8, DFR1, FOL1, GET3, FAU1, ADE3, MIS1, FOL2, MTD1, MET12, MET13, GCV3, GCV1, GCV2, PDA1, PDB1, MET7, RMA1, FOL3